Pyruvate metabolism in Mycobacterium paraintracellulare
Subsystem of 1138383.25 (emmamglass/ProbioticsAndWomensHealth), a genome-scale metabolic model of Mycobacterium paraintracellulare. It holds 17 reactions and 56 genes.
The model file names no subsystems; reactions are grouped by the subsystem or pathway that their identifiers have in BiGG, VMH, KEGG or MetaCyc, so a group may be only a fragment of its pathway.
The model names genes by KEGG entries, such as hmar:HVMH_1685. These are probably homologs, not this organism's own genes.

1. (R)-S-Lactoylglutathione methylglyoxal-lyase (isomerizing) (rxn38132_c), EC 4.4.1.5
   (R)-S-Lactoylglutathione <=> GSH + 2-Oxopropanal  (cytosol)
   Genes: hmar:HVMH_1685 or mrh:MycrhN_2011 or bme:BMEI0164 or ica:Intca_3191 or mmin:MMIN_18180 or als:DJ013_08850 or sna:Snas_4569 or noa:BKM31_57720 or mid:MIP_03025 or nph:NP_3948A or lse:F1C12_20465 or mmm:W7S_08870 or mavi:RC58_17485 or btk:BT9727_2965 or stp:Strop_1957 or btb:BMB171_C2879 or pbv:AR543_15835 or vpi:BW732_00610 or mchi:AN480_19075 or ssyi:EKG83_32570

2. Glyoxalase Ii (rxn33079_c), EC 3.1.2.6
   H2O + (R)-S-Lactoylglutathione <=> GSH + H+ + D-Lactate  (cytosol)
   Genes: jpo:G7058_07640 or nno:NONO_c22870 or capr:EQM14_09580 or dfo:Dform_00991 or salk:FBQ74_06625 or mchi:AN480_17505

3. (R)-Lactate:ferricytochrome-c 2-oxidoreductase (rxn30364_c), EC 1.1.2.4
   2 Cytochrome c3+ + D-Lactate <=> Pyruvate + 2 H+ + 2 Cytochrome c2+  (cytosol)
   Genes: rru:Rru_A0442

4. ATP:pyruvate, water phosphotransferase (rxn33266_c), EC 2.7.9.2
   H2O + ATP + Pyruvate => Phosphoenolpyruvate + Phosphate + AMP + 3 H+  (cytosol)
   Genes: mjl:Mjls_4026 or mmm:W7S_08650 or mcht:MCHIJ_49180 or mid:MIP_00303

5. Phosphoenolpyruvate Carboxylase (rxn32421_c), EC 4.1.1.31
   H2O + CO2 + Phosphoenolpyruvate <=> Phosphate + Oxaloacetate + H+  (cytosol)
   Genes: mir:OCQ_32980

6. (S)-Malate:(acceptor) oxidoreductase (rxn00935_c), EC 1.1.5.4
   FAD + L-Malate <=> Oxaloacetate + FADH2  (cytosol)
   Genes: mir:OCQ_36560

7. NTP:pyruvate O2-phosphotransferase (rxn01667_c), EC 2.7.1.40
   NTP + Pyruvate <=> NDP + Phosphoenolpyruvate + H+  (cytosol)
   Genes: mit:OCO_30120 or mlp:MLM_2537

8. Ppdk (rxn20655_c), EC 2.7.9.1
   ATP + Phosphate + Pyruvate => PPi + AMP + Phosphoenolpyruvate + 2 H+  (cytosol)
   Genes: mmm:W7S_08600 or mmm:W7S_05670 or nno:NONO_c58960

9. 'malic' enzyme (rxn37872_c), EC 1.1.1.38, 1.1.1.39
   NAD + L-Malate <=> NADH + CO2 + Pyruvate  (cytosol)
   Genes: mid:MIP_02043 or mia:OCU_19940 or saca:FFV09_15280 or cyi:CBM981_0512

10. Pyruvate:Ubiquinone Oxidoreductase (rxn02253_c), EC 1.2.5.1
   Ferricytochrome b1 + H2O + Pyruvate <=> Ferrocytochrome b1 + CO2 + Acetate + 2 H+  (cytosol)
   Genes: mit:OCO_39320 or nah:F5544_32900

11. ATP:acetate adenylyltransferase (rxn32413_c), EC 6.2.1.1
   ATP + Acetate => Acetyl adenylate + PPi  (cytosol)
   Genes: rch:RUM_09930 or mir:OCQ_04080 or msv:Mesil_1587 or lok:Loa_02491 or abf:AMK58_23185

12. Acetyl Adenylate:Coa Acetyltransferase (rxn33484_c), EC 6.2.1.1
   CoA + Acetyl adenylate <=> AMP + Acetyl-CoA + H+  (cytosol)
   Genes: rch:RUM_09930 or mir:OCQ_04080 or msv:Mesil_1587 or lok:Loa_02491 or abf:AMK58_23185

13. Malate Synthase (rxn34244_c), EC 2.3.3.9, 4.1.3.2
   H2O + Acetyl-CoA + Glyoxalate => CoA + H+ + L-Malate  (cytosol)
   Genes: mmm:W7S_13155

14. L-Lactate Dehydrogenase (Ferricytochrome) (rxn35452_c), EC 1.1.2.3
   2 Cytochrome c3+ + L-Lactate <=> Pyruvate + 2 H+ + 2 Cytochrome c2+  (cytosol)
   Genes: mit:OCO_43680 or mia:OCU_26590

15. (R)-Lactate Hydro-Lyase (rxn08659_c), EC 4.2.1.130
   2-Oxopropanal + H2O => D-Lactate + H+  (cytosol)
   Genes: amyc:CU254_23335

16. (S)-Lactate:oxygen 2-oxidoreductase(decarboxylating) (rxn00229_c), EC 1.13.12.4
   L-Lactate + O2 => H2O + CO2 + Acetate  (cytosol)
   Genes: mit:OCO_42100 or mir:OCQ_37050

17. Acylphosphatase (rxn34196_c), EC 3.6.1.7
   H2O + Acetylphosphate => Phosphate + Acetate + H+  (cytosol)
   Genes: mit:OCO_36180

Genes: amyc:CU254_23335, mjl:Mjls_4026, mmm:W7S_08650, mcht:MCHIJ_49180, mid:MIP_00303, mir:OCQ_32980, hmar:HVMH_1685, mrh:MycrhN_2011, bme:BMEI0164, ica:Intca_3191, mmin:MMIN_18180, als:DJ013_08850, sna:Snas_4569, noa:BKM31_57720, mid:MIP_03025, nph:NP_3948A, lse:F1C12_20465, mmm:W7S_08870, mavi:RC58_17485, btk:BT9727_2965, stp:Strop_1957, btb:BMB171_C2879, pbv:AR543_15835, vpi:BW732_00610, mchi:AN480_19075, ssyi:EKG83_32570, mit:OCO_42100, mir:OCQ_37050, jpo:G7058_07640, nno:NONO_c22870, capr:EQM14_09580, dfo:Dform_00991, salk:FBQ74_06625, mchi:AN480_17505, rch:RUM_09930, mir:OCQ_04080, msv:Mesil_1587, lok:Loa_02491, abf:AMK58_23185, mmm:W7S_08600, mmm:W7S_05670, nno:NONO_c58960, mid:MIP_02043, mia:OCU_19940, saca:FFV09_15280, cyi:CBM981_0512, mit:OCO_30120, mlp:MLM_2537, mit:OCO_39320, nah:F5544_32900, mmm:W7S_13155, mir:OCQ_36560, rru:Rru_A0442, mit:OCO_43680, mia:OCU_26590, mit:OCO_36180